R_gnavus (DriesClose/Validation-PaRMMoSaHN): cutin biosynthesis
Organism: an organism or community that the file does not name
47 reactions.

reaction | equation | compartment | EC | gene rule | PMID
rxn00873_c0: Butanoate:CoA ligase (AMP-forming) | ATP + CoA + Butyrate -> PPi + H+ + AMP + Butyryl-CoA | cytosol | 6.2.1.3 | - | -
rxn05247_c0: FACOAL140(ISO) | ATP + CoA + fa1 -> PPi + AMP + fa1coa | cytosol | 6.2.1.3 | - | -
rxn05248_c0: FACOAL150(anteiso) | ATP + CoA + fa4 -> PPi + AMP + fa4coa | cytosol | 6.2.1.3 | - | -
rxn05249_c0: FACOAL150(ISO) | ATP + CoA + fa3 -> PPi + AMP + fa3coa | cytosol | 6.2.1.3 | - | -
rxn05250_c0: FACOAL160(ISO) | ATP + CoA + fa6 -> PPi + AMP + fa6coa | cytosol | 6.2.1.3 | - | -
rxn05251_c0: FACOAL170(anteiso) | ATP + CoA + fa12 -> PPi + AMP + fa12coa | cytosol | 6.2.1.3 | - | -
rxn05252_c0: FACOAL170(ISO) | ATP + CoA + fa11 -> PPi + AMP + fa11coa | cytosol | 6.2.1.3 | - | -
rxn08448_c0: fatty-acid-CoA ligase (decanoate transport via vectoral Co-A coupling) | ATP [cytosol] + CoA [cytosol] + H+ [extracellular space] + Decanoate [extracellular space] -> PPi [cytosol] + 2 H+ [cytosol] + AMP [cytosol] + Decanoyl-CoA [cytosol] | several | 6.2.1.3 | - | -
rxn08439_c0: decanoyl-CoA hydrolase | H2O + Decanoyl-CoA -> H+ + CoA + Decanoate | cytosol | 3.1.2.2 | - | -
rxn09453_c0: fatty-acid--CoA ligase (decanoate), peroxisomal | ATP + CoA + Decanoate -> PPi + H+ + AMP + Decanoyl-CoA | cytosol | 6.2.1.3 | - | -
rxn08449_c0: fatty-acid-CoA ligase (dodecanoate transport via vectoral Co-A coupling) | ATP [cytosol] + CoA [cytosol] + H+ [extracellular space] + ddca [extracellular space] -> PPi [cytosol] + 2 H+ [cytosol] + AMP [cytosol] + Lauroyl-CoA [cytosol] | several | 6.2.1.3 | - | -
rxn08440_c0: lauroyl-CoA hydrolase | H2O + Lauroyl-CoA -> H+ + CoA + ddca | cytosol | 3.1.2.2 | - | -
rxn09452_c0: acyl-coenzyme A ligase | ATP + CoA + ddca -> PPi + H+ + AMP + Lauroyl-CoA | cytosol | 6.2.1.3 | - | -
rxn08450_c0: fatty-acid-CoA ligase (tetradecanoate transport via vectoral Co-A coupling) | ATP [cytosol] + CoA [cytosol] + H+ [extracellular space] + Myristic acid [extracellular space] -> PPi [cytosol] + 2 H+ [cytosol] + AMP [cytosol] + Myristoyl-CoA [cytosol] | several | 6.2.1.3 | - | -
rxn08441_c0: myristoyl-CoA hydrolase | H2O + Myristoyl-CoA -> H+ + CoA + Myristic acid | cytosol | 3.1.2.2 | - | -
rxn05736_c0: acyl-coenzyme A ligase | ATP + CoA + Myristic acid -> PPi + H+ + AMP + Myristoyl-CoA | cytosol | 6.2.1.3 | - | -
rxn08451_c0: fatty-acid-CoA ligase (tetradecenoate transport via vectoral Co-A coupling) | ATP [cytosol] + CoA [cytosol] + H+ [extracellular space] + tetradecenoate [extracellular space] -> PPi [cytosol] + H+ [cytosol] + AMP [cytosol] + Tetradecenoyl-CoA [cytosol] | several | 6.2.1.3 | - | -
rxn08452_c0: fatty-acid-CoA ligase (hexadecanoate transport via vectoral Co-A coupling) | ATP [cytosol] + CoA [cytosol] + H+ [extracellular space] + Palmitate [extracellular space] -> PPi [cytosol] + 2 H+ [cytosol] + AMP [cytosol] + Palmitoyl-CoA [cytosol] | several | 6.2.1.3 | - | -
rxn00943_c0: Palmitoyl-CoA hydrolase | H2O + Palmitoyl-CoA -> H+ + CoA + Palmitate | cytosol | 3.1.2.2 | - | -
rxn00947_c0: Palmitate:CoA ligase (AMP-forming) | ATP + CoA + Palmitate -> PPi + H+ + AMP + Palmitoyl-CoA | cytosol | 6.2.1.3 | - | -
rxn08453_c0: fatty-acid-CoA ligase (hexadecenoate transport via vectoral Co-A coupling) | ATP [cytosol] + CoA [cytosol] + H+ [extracellular space] + hexadecenoate [extracellular space] -> PPi [cytosol] + H+ [cytosol] + AMP [cytosol] + Hexadecenoyl-CoA [cytosol] | several | 6.2.1.3 | - | -
rxn08454_c0: fatty-acid-CoA ligase (octadecanoate transport via vectoral Co-A coupling) | ATP [cytosol] + CoA [cytosol] + H+ [extracellular space] + ocdca [extracellular space] -> PPi [cytosol] + 2 H+ [cytosol] + AMP [cytosol] + strcoa [cytosol] | several | 6.2.1.3 | - | -
rxn08444_c0: Stearoyl-CoA hydrolase | H2O + strcoa -> H+ + CoA + ocdca | cytosol | 3.1.2.2 | - | -
rxn09449_c0: acyl-coenzyme A ligase | ATP + CoA + ocdca -> PPi + H+ + AMP + strcoa | cytosol | 6.2.1.3 | - | -
rxn08455_c0: fatty-acid-CoA ligase (octadecenoate transport via vectoral Co-A coupling) | ATP [cytosol] + CoA [cytosol] + H+ [extracellular space] + octadecenoate [extracellular space] -> PPi [cytosol] + H+ [cytosol] + AMP [cytosol] + Octadecenoyl-CoA [cytosol] | several | 6.2.1.3 | - | -
rxn08456_c0: fatty-acid-CoA ligase (hexanoate transport via vectoral Co-A coupling) | ATP [cytosol] + CoA [cytosol] + H+ [extracellular space] + Hexanoate [extracellular space] -> PPi [cytosol] + 2 H+ [cytosol] + AMP [cytosol] + Hexanoyl-CoA [cytosol] | several | 6.2.1.3 | - | -
rxn08457_c0: fatty-acid-CoA ligase (octanoate transport via vectoral Co-A coupling) | ATP [cytosol] + CoA [cytosol] + H+ [extracellular space] + octanoate [extracellular space] -> PPi [cytosol] + 2 H+ [cytosol] + AMP [cytosol] + Octanoyl-CoA [cytosol] | several | 6.2.1.3 | - | -
rxn09444_c0: octanoyl-CoA ligase | ATP + CoA + octanoate -> PPi + H+ + AMP + Octanoyl-CoA | cytosol | 6.2.1.3 | - | -
rxn09447_c0: fatty-acid--CoA ligase (octadecynoate) | ATP + CoA + octadecynoate -> PPi + AMP + Octadecynoyl-CoA | cytosol | 6.2.1.3 | - | -
rxn10019_c0: fatty-acid--CoA ligase (Iso-C16:1) | ATP + CoA + Fatty acid (Iso-C16:1) <-> PPi + H+ + AMP + Iso-C16:1 CoA | cytosol | 6.2.1.3 | - | -
rxn10020_c0: fatty-acid--CoA ligase (anteiso-C17:1) | ATP + CoA + Fatty acid (Anteiso-C17:1) <-> PPi + H+ + AMP + Anteiso-C17:1 CoA | cytosol | 6.2.1.3 | - | -
rxn10021_c0: fatty-acid--CoA ligase (Iso-C17:1) | ATP + CoA + Fatty acid (Iso-C17:1) <-> PPi + H+ + AMP + Iso-C17:1 CoA | cytosol | 6.2.1.3 | - | -
rxn10404_c0: fatty-acid--CoA ligase (Iso-C14:0) | ATP + CoA + fa1 -> PPi + AMP + Iso-C14:0 CoA | cytosol | 6.2.1.3 | - | -
rxn10405_c0: fatty-acid--CoA ligase (anteiso-C15:0) | ATP + CoA + fa4 -> PPi + AMP + Anteiso-C15:0 CoA | cytosol | 6.2.1.3 | - | -
rxn10406_c0: fatty-acid--CoA ligase (Iso-C15:0) | ATP + CoA + fa3 -> PPi + AMP + Iso-C15:0 CoA | cytosol | 6.2.1.3 | - | -
rxn10407_c0: fatty-acid--CoA ligase (Iso-C16:0) | ATP + CoA + fa6 -> PPi + AMP + Iso-C16:0 CoA | cytosol | 6.2.1.3 | - | -
rxn10409_c0: fatty-acid--CoA ligase (Iso-C17:0) | ATP + CoA + fa11 -> PPi + AMP + Iso-C17:0 CoA | cytosol | 6.2.1.3 | - | -
rxn11710_c0: Icosanoyl-CoA hydrolase | H2O + Icosanoyl-CoA -> 2 H+ + CoA + Arachidic acid | cytosol | 3.1.2.2 | - | -
rxn11711_c0: Oleoyl-CoA hydrolase | H2O + Oleoyl-CoA -> H+ + CoA + Oleate | cytosol | 3.1.2.2 | - | -
rxn12282_c0: acyl coa transferase (c18:1(c9)) | ATP + CoA + Oleate -> PPi + H+ + AMP + cis-octadec-9-enoyl-coa | cytosol | 6.2.1.3 | - | -
rxn11712_c0: Linoleoyl-CoA hydrolase | H2O + Linoleoyl-CoA -> 2 H+ + CoA + Linoleate | cytosol | 3.1.2.2 | - | -
rxn11713_c0: rxn11713 | H2O + alpha-Linolenoyl-CoA -> 2 H+ + CoA + Linolenate | cytosol | 3.1.2.2 | - | -
rxn11714_c0: rxn11714 | H2O + (5Z,8Z,11Z,14Z,17Z)-Icosapentaenoyl-CoA -> 2 H+ + CoA + Eicosapentaenoic acid | cytosol | 3.1.2.2 | - | -
rxn11715_c0: rxn11715 | H2O + (4Z,7Z,10Z,13Z,16Z,19Z)-Docosahexaenoyl-CoA -> 2 H+ + CoA + Docosahexaenoic acid | cytosol | 3.1.2.2 | - | -
rxn11716_c0: rxn11716 | H2O + gamma-Linolenoyl-CoA -> 2 H+ + CoA + Gamolenic acid | cytosol | 3.1.2.2 | - | -
rxn11717_c0: rxn11717 | H2O + 8,11,14-Icosatrienoyl-CoA -> 2 H+ + CoA + 8,11,14-Icosatrienoate | cytosol | 3.1.2.2 | - | -
rxn11718_c0: rxn11718 | H2O + Arachidonyl-CoA -> 2 H+ + CoA + Arachidonate | cytosol | 3.1.2.2 | - | -